ethylene biosynthesis II (microbes) in an organism or community that the file does not name
Subsystem of GCA_000828055.2 (dienerlab/2026_strain_course), a genome-scale metabolic model of an organism or community that the file does not name. It holds 7 reactions and 5 genes.

reaction | equation | compartment | EC | gene rule | PMID
L-Glutamate 5-semialdehyde:NAD+ oxidoreductase | H2O + NAD + L-Glutamate5-semialdehyde => 2 H+ + NADH + L-Glutamate | cytosol | 1.2.1.88 | CP010523_2_1277 or CP010523_2_2751 or CP010523_2_3334 or CP010523_2_3364 or CP010523_2_4450 | -
L-glutamate 5-semialdehyde dehydratase (spontaneous) | L-Glutamate5-semialdehyde => H2O + H+ + 1-Pyrroline-5-carboxylate | cytosol | - | - | -
(S)-1-pyrroline-5-carboxylate:NAD+ oxidoreductase | 2 H2O + NAD + 1-Pyrroline-5-carboxylate => H+ + NADH + L-Glutamate | cytosol | 1.2.1.88 | CP010523_2_1277 or CP010523_2_2751 or CP010523_2_3334 or CP010523_2_3364 or CP010523_2_4450 | -
(S)-1-pyrroline-5-carboxylate:NADP+ oxidoreductase | 2 H2O + NADP + 1-Pyrroline-5-carboxylate => H+ + NADPH + L-Glutamate | cytosol | 1.2.1.88 | CP010523_2_1277 or CP010523_2_2751 or CP010523_2_3334 or CP010523_2_3364 or CP010523_2_4450 | -
L-1-Pyrroline-3-hydroxy-5-carboxylate:NAD+ oxidoreductase | 2 H2O + NAD + 3-Hydroxy-L-1-pyrroline-5-carboxylate <=> H+ + NADH + 4-Hydroxy-L-glutamate | cytosol | 1.2.1.88 | CP010523_2_1277 or CP010523_2_2751 or CP010523_2_3334 or CP010523_2_3364 or CP010523_2_4450 | -
L-1-Pyrroline-3-hydroxy-5-carboxylate:NADP+ oxidoreductase | 2 H2O + NADP + 3-Hydroxy-L-1-pyrroline-5-carboxylate <=> H+ + NADPH + 4-Hydroxy-L-glutamate | cytosol | 1.2.1.88 | CP010523_2_1277 or CP010523_2_2751 or CP010523_2_3334 or CP010523_2_3364 or CP010523_2_4450 | -
L-erythro-4-Hydroxyglutamate:NAD+ oxidoreductase | 2 H+ + NADH + 4-Hydroxy-L-glutamate <=> H2O + NAD + L-4-Hydroxyglutamatesemialdehyde | cytosol | 1.2.1.88 | CP010523_2_1277 or CP010523_2_2751 or CP010523_2_3334 or CP010523_2_3364 or CP010523_2_4450 | -